# Cardiolipin Biosynthesis CL(8:0/a-15:0/i-24:0/a-25:0) (SMP0359422, PW365226)

Organism: Homo sapiens
Category: Metabolite Pathway / Metabolic

## Summary
Cardiolipin (CL) is an important component of the inner mitochondrial membrane where it constitutes about 20% of the total lipid composition. It is essential for the optimal function of numerous enzymes that are involved in mitochondrial energy metabolism (Wikipedia). Cardiolipin biosynthesis occurs mainly in the mitochondria, but there also exists an alternative synthesis route for CDP-diacylglycerol that takes place in the endoplasmic reticulum. This second route may supplement this pathway. All membrane-localized enzymes are coloured dark green in the image. First, dihydroxyacetone phosphate (or glycerone phosphate) from glycolysis is used by the cytosolic enzyme glycerol-3-phosphate dehydrogenase [NAD(+)] to synthesize sn-glycerol 3-phosphate. Second, the mitochondrial outer membrane enzyme glycerol-3-phosphate acyltransferase esterifies an acyl-group to the sn-1 position of sn-glycerol 3-phosphate to form 1-acyl-sn-glycerol 3-phosphate (lysophosphatidic acid or LPA). Third, the enzyme 1-acyl-sn-glycerol-3-phosphate acyltransferase converts LPA into phosphatidic acid (PA or 1,2-diacyl-sn-glycerol 3-phosphate) by esterifying an acyl-group to the sn-2 position of the glycerol backbone. PA is then transferred to the inner mitochondrial membrane to continue cardiolipin synthesis. Fourth, magnesium-dependent phosphatidate cytidylyltransferase catalyzes the conversion of PA into CDP-diacylglycerol. Fifth, CDP-diacylglycerol--glycerol-3-phosphate 3-phosphatidyltransferase synthesizes phosphatidylglycerophosphate (PGP). Sixth, phosphatidylglycerophosphatase and protein-tyrosine phosphatase dephosphorylates PGP to form phosphatidylglycerol (PG). Last, cardiolipin synthase catalyzes the synthesis of cardiolipin by transferring a phosphatidyl group from a second CDP-diacylglycerol to PG. It requires a divalent metal cation cofactor.

## Reactions among these elements
1. Dihydroxyacetone phosphate + NADH => Glycerol 3-phosphate + NAD; enzyme: Glycerol-3-phosphate dehydrogenase [NAD(+)], cytoplasmic (GPD1)
2. Octanoyl-CoA + Glycerol 3-phosphate => Coenzyme A + LysoPA(8:0/0:0); enzyme: Glycerol-3-phosphate acyltransferase (GPAM)
3. LysoPA(8:0/0:0) + Anteisopentadecanoyl-CoA => Coenzyme A + PA(8:0/a-15:0); enzyme: 1-Acyl-sn-glycerol-3-phosphate acyltransferase epsilon

## Proteins
Glycerol-3-phosphate dehydrogenase [NAD(+)], cytoplasmic (GPD1, P21695); 1-Acyl-sn-glycerol-3-phosphate acyltransferase epsilon (AGPAT5, Q9NUQ2); Phosphatidate cytidylyltransferase 2 (CDS2, O95674); CDP-diacylglycerol--glycerol-3-phosphate 3-phosphatidyltransferase, mitochondrial (PGS1, Q32NB8); Phosphatidylglycerophosphatase and protein-tyrosine phosphatase 1 (PTPMT1, Q8WUK0); Cardiolipin synthase (CRLS1, Q9UJA2); Glycerol-3-phosphate acyltransferase

## Genes in the diagram
GPAM

## Metabolites
Anteisopentadecanoyl-CoA; CDP-DG(i-24:0/a-25:0); Coenzyme A; Cytidine monophosphate; Cytidine triphosphate; Dihydroxyacetone phosphate; Glycerol 3-phosphate; Hydrogen Ion; LysoPA(8:0/0:0); NAD; NADH; Octanoyl-CoA; PA(8:0/a-15:0); PG(16:0/16:0); Phosphate; Pyrophosphate; Water

## References
PMID 16678169, PMID 21173190, PMID 22409430, PMID 16460752, PMID 24549054, PMID 7772607, PMID 14702039, PMID 17974005